One subsystem of gapfilled_Bifidobacterium adolescentis_atcc_15703 (hariszaf/metabolic_toy_model), a genome-scale metabolic model of an organism or community that the file does not name: 9 reactions and 5 genes.
The model file names no subsystems; reactions are grouped by the subsystem or pathway that their identifiers have in BiGG, VMH, KEGG or MetaCyc, so a group may be only a fragment of its pathway.

1. D-Glucosamine 1-phosphate 1,6-phosphomutase, EC 5.4.2.10
   D-Glucosamine1-phosphate ⇌ D-Glucosamine phosphate  (cytosol)
   Genes: ENSB:y05ib1cYDD6U2BJ

2. N-Acetyl-D-glucosamine-6-phosphate amidohydrolase, EC 3.5.1.25
   H2O + N-Acetyl-D-glucosamine 6-phosphate ⇌ Acetate + D-Glucosamine phosphate  (cytosol)
   Genes: ENSB:0qz2uzy8G6shOaX

3. UDP-N-acetyl-D-glucosamine:chitin 4-beta-N-acetylglucosaminyl-transferase, EC 2.4.1.16
   UDP → UDP-N-acetylglucosamine  (cytosol)
   Rhea 16638, 16640; MetaNetX MNXR107446, MNXR115767

4. UDP-N-acetyl-D-glucosamine 4-epimerase, EC 5.1.3.2, 5.1.3.7
   UDP-N-acetylglucosamine ⇌ UDP-N-acetyl-D-galactosamine  (cytosol)
   MetaNetX MNXR105027

5. UDP-N-acetyl-D-glucosamine 2-epimerase, EC 5.1.3.14
   UDP-N-acetylglucosamine ⇌ UDP-N-acetyl-D-mannosamine  (cytosol)
   Rhea 17216; MetaNetX MNXR105024, MNXR141025

6. Phosphoenolpyruvate:UDP-N-acetyl-D-glucosamine 1-carboxyvinyl-transferase, EC 2.5.1.7
   UDP-N-acetylglucosamine + Phosphoenolpyruvate → UDP-N-acetylglucosamine enolpyruvate + Phosphate  (cytosol)
   Genes: ENSB:R1HXAUE4wJjfvBE

7. UDP-N-acetylmuramate:NADP+ oxidoreductase, EC 1.1.1.158, 1.3.1.98
   NADP + UDP-MurNAc ⇌ NADPH + H+ + UDP-N-acetylglucosamine enolpyruvate  (cytosol)
   Genes: ENSB:SAtDMWcKZWmlRM8

8. Acetyl-CoA:D-glucosamine-1-phosphate N-acetyltransferase, EC 2.3.1.157
   Acetyl-CoA + D-Glucosamine1-phosphate → CoA + H+ + N-Acetyl-D-glucosamine1-phosphate  (cytosol)
   Genes: ENSB:xVRCBOQWUhTPZTm and ENSB:xVRCBOQWUhTPZTm

9. UTP:N-acetyl-alpha-D-glucosamine-1-phosphate uridylyltransferase, EC 2.7.7.23
   N-Acetyl-D-glucosamine1-phosphate + UTP → PPi + UDP-N-acetylglucosamine  (cytosol)
   Genes: ENSB:xVRCBOQWUhTPZTm and ENSB:xVRCBOQWUhTPZTm

Subsystem: Amino sugar and nucleotide sugar metabolism